AGORA2 Staphylococcus aureus subsp aureus CIG290: Transport, extracellular (part 2 of 2)
Organism: Staphylococcus aureus subsp aureus CIG290
185 reactions and 156 genes.

88. Glycyl-L-tyrosine transport via ABC system
   ATP [cytosol] + Glycyl-L-tyrosine [extracellular space] + H2O [cytosol] => ADP [cytosol] + Glycyl-L-tyrosine [cytosol] + H+ [cytosol] + phosphate [cytosol]
   Genes: (DH59_RS11660 or DH59_RS11680) or (DH59_RS11690 or DH59_RS11650) or (DH59_RS11675 or DH59_RS11655) or DH59_RS06350 or (DH59_RS11670 or DH59_RS11665 or DH59_RS08570)

89. Glycine Reversible Transport via Proton Symport
   Glycine [extracellular space] + H+ [extracellular space] <=> Glycine [cytosol] + H+ [cytosol]
   Genes: 931451.3.2266_7.peg or 931451.3.303_7.peg

90. H2O Transport via Diffusion
   H2O [extracellular space] <=> H2O [cytosol]

91. h2s transport (diffusion)
   Hydrogen sulfide [extracellular space] <=> Hydrogen sulfide [cytosol]

92. Heme transport via ABC system, EC 3.6.3.41
   ATP [cytosol] + H2O [cytosol] + Protoheme [extracellular space] => ADP [cytosol] + H+ [cytosol] + Protoheme [cytosol] + phosphate [cytosol]
   Genes: DH59_RS04795 and DH59_RS04800 and (DH59_RS07810 or DH59_RS04805 or DH59_RS11880)

93. Mercury (Hg+2) ABC transporter
   ATP [cytosol] + H2O [cytosol] + Hg2+ [cytosol] => ADP [cytosol] + H+ [cytosol] + Hg2+ [extracellular space] + phosphate [cytosol]
   Genes: DH59_RS06740

94. Transport of L-Histidine by Y+ Transporter
   L-histidine [cytosol] <=> L-histidine [extracellular space]
   Genes: 931451.3.178_16.peg

95. Hydroxymethylpyrimidine transport via ABC
   4-Amino-5-hydroxymethyl-2-methylpyrimidine [extracellular space] + ATP [cytosol] + H2O [cytosol] => 4-Amino-5-hydroxymethyl-2-methylpyrimidine [cytosol] + ADP [cytosol] + H+ [cytosol] + phosphate [cytosol]
   Genes: 931451.3.1551_28.peg or 931451.3.1552_29.peg

96. L-isoleucine reversible transport via proton symport
   H+ [extracellular space] + L-isoleucine [extracellular space] <=> H+ [cytosol] + L-isoleucine [cytosol]
   Genes: DH59_RS08345 or DH59_RS08895 or DH59_RS13880

97. Transport of L-Isoleucine  via Sodium Symport
   L-isoleucine [extracellular space] + Sodium [extracellular space] => L-isoleucine [cytosol] + Sodium [cytosol]
   Genes: 931451.3.1932_27.peg or 931451.3.741_27.peg or 931451.3.785_27.peg or 931451.3.898_27.peg

98. Inosine Transport in via Proton Symport, Reversible
   H+ [extracellular space] + Inosine [extracellular space] <=> H+ [cytosol] + Inosine [cytosol]
   Genes: DH59_RS09895

99. Lactose transport via PEP:Pyr PTS, EC 2.8.3.1
   Lactose [extracellular space] + Phosphoenolpyruvate [cytosol] => Lactose 6-phosphate [cytosol] + Pyruvate [cytosol]
   Genes: DH59_RS04960 or DH59_RS04965 or DH59_RS04960

100. L-leucine reversible transport via proton symport
   H+ [extracellular space] + L-leucine [extracellular space] <=> H+ [cytosol] + L-leucine [cytosol]
   Genes: DH59_RS08895 or DH59_RS13880 or DH59_RS08345

101. Transport of L-Leucine via Sodium Symport
   L-leucine [extracellular space] + Sodium [extracellular space] => L-leucine [cytosol] + Sodium [cytosol]
   Genes: 931451.3.1932_27.peg or 931451.3.741_27.peg or 931451.3.785_27.peg or 931451.3.898_27.peg

102. L-lysine transport out via proton antiport (cytoplasm to extracellular)
   H+ [extracellular space] + L-lysine [cytosol] => H+ [cytosol] + L-lysine [extracellular space]
   Genes: DH59_RS11225

103. L-Lactate Reversible Transport via Proton Symport
   H+ [extracellular space] + L-lactate [extracellular space] <=> H+ [cytosol] + L-lactate [cytosol]
   Genes: DH59_RS05775 or DH59_RS07785

104. na1[c]/malate symporter
   L-malate [extracellular space] + Sodium [extracellular space] <=> L-malate [cytosol] + Sodium [cytosol]
   Genes: DH59_RS07370

105. L-malate reversible transport via proton symport
   H+ [extracellular space] + L-malate [extracellular space] <=> H+ [cytosol] + L-malate [cytosol]
   Genes: DH59_RS07370

106. maltohexaose transport via ABC system
   ATP [cytosol] + H2O [cytosol] + Maltohexaose [extracellular space] => ADP [cytosol] + H+ [cytosol] + Maltohexaose [cytosol] + phosphate [cytosol]
   Genes: (DH59_RS08235 or DH59_RS08445) or (DH59_RS08450 or DH59_RS08240) or (DH59_RS08435 or DH59_RS08225) or (DH59_RS08230 or DH59_RS08440)

107. Maltotriose transport via ABC system, EC 3.6.3
   ATP [cytosol] + H2O [cytosol] + maltotriose [extracellular space] => ADP [cytosol] + H+ [cytosol] + maltotriose [cytosol] + phosphate [cytosol]
   Genes: (DH59_RS08440 or DH59_RS08230) and (DH59_RS08235 or DH59_RS08445) and (DH59_RS08225 or DH59_RS08435) and (DH59_RS08240 or DH59_RS08450)

108. maltose transport via ABC system, EC 3.6.3.19
   ATP [cytosol] + H2O [cytosol] + Maltose [extracellular space] => ADP [cytosol] + H+ [cytosol] + Maltose [cytosol] + phosphate [cytosol]
   Genes: (DH59_RS08435 or DH59_RS08225) or (DH59_RS08225 or DH59_RS08435) or ((DH59_RS08235 or DH59_RS08445) and (DH59_RS08230 or DH59_RS08440) and (DH59_RS08240 or DH59_RS08450))

109. maltose transport via PEP:Pyr PTS
   Maltose [extracellular space] + Phosphoenolpyruvate [cytosol] => Maltose 6-phosphate [cytosol] + Pyruvate [cytosol]
   Genes: DH59_RS08595 and unknown gene and DH59_RS12105 and DH59_RS08595

110. Mannose-6-phosphate transport via phosphate antiport
   D-Mannose 6-phosphate [extracellular space] + 2 phosphate [cytosol] => D-Mannose 6-phosphate [cytosol] + 2 phosphate [extracellular space]
   Genes: DH59_RS08475 or DH59_RS08265

111. mannose transport via ABC transporter
   ATP [cytosol] + H2O [cytosol] + D-Mannose [extracellular space] => ADP [cytosol] + H+ [cytosol] + D-Mannose [cytosol] + phosphate [cytosol]

112. D-mannose transport via PEP:Pyr PTS
   D-Mannose [extracellular space] + Phosphoenolpyruvate [cytosol] => D-Mannose 6-phosphate [cytosol] + Pyruvate [cytosol]
   Genes: DH59_RS07140 and DH59_RS07140 and unknown gene and DH59_RS12105 and DH59_RS07140

113. L-methionyl-L-alanine transport via ABC system
   ATP [cytosol] + H2O [cytosol] + L-methionyl-L-alanine [extracellular space] => ADP [cytosol] + H+ [cytosol] + L-methionyl-L-alanine [cytosol] + phosphate [cytosol]
   Genes: (DH59_RS11680 or DH59_RS11660) or (DH59_RS11650 or DH59_RS11690) or (DH59_RS11655 or DH59_RS11675) or DH59_RS06350 or (DH59_RS11670 or DH59_RS08570 or DH59_RS11665)

114. D-methionine transport via ABC system
   ATP [cytosol] + H2O [cytosol] + D-Methionine [extracellular space] => ADP [cytosol] + H+ [cytosol] + D-Methionine [cytosol] + phosphate [cytosol]
   Genes: (DH59_RS09520 or DH59_RS11290) and (DH59_RS11285 or DH59_RS09515) and unknown gene

115. L-methionine S-oxide transport via ABC system
   ATP [cytosol] + H2O [cytosol] + L-Methionine Sulfoxide [extracellular space] => ADP [cytosol] + H+ [cytosol] + L-Methionine Sulfoxide [cytosol] + phosphate [cytosol]
   Genes: (DH59_RS11285 or DH59_RS09515) and unknown gene and (DH59_RS09520 or DH59_RS11290)

116. L-methionine R-oxide transport via ABC system
   ATP [cytosol] + H2O [cytosol] + L-methionine-R-sulfoxide [extracellular space] => ADP [cytosol] + H+ [cytosol] + L-methionine-R-sulfoxide [cytosol] + phosphate [cytosol]
   Genes: (DH59_RS11285 or DH59_RS09515) and unknown gene and (DH59_RS09520 or DH59_RS11290)

117. L-methionine transport via ABC system
   ATP [cytosol] + H2O [cytosol] + L-methionine [extracellular space] => ADP [cytosol] + H+ [cytosol] + L-methionine [cytosol] + phosphate [cytosol]
   Genes: 931451.3.1034_23.peg or 931451.3.1036_25.peg or 931451.3.1383_23.peg or 931451.3.1385_25.peg or 931451.3.1510_23.peg

118. L-methionine reversible transport via proton symport
   H+ [extracellular space] + L-methionine [extracellular space] <=> H+ [cytosol] + L-methionine [cytosol]
   Genes: 931451.3.188.peg

119. Menaquinone Secretion/ Uptake (Menaquinone 8)
   Menaquinone 8 [cytosol] <=> Menaquinone 8 [extracellular space]

120. mannitol transport via PEP:Pyr PTS
   D-Mannitol [extracellular space] + Phosphoenolpyruvate [cytosol] => D-Mannitol 1-phosphate [cytosol] + Pyruvate [cytosol]
   Genes: DH59_RS17690 and unknown gene and DH59_RS12105 and DH59_RS17690 and DH59_RS17700

121. manganese transport via ABC system, EC 3.6.3.35
   ATP [cytosol] + H2O [cytosol] + Mn2+ [extracellular space] => ADP [cytosol] + H+ [cytosol] + Mn2+ [cytosol] + phosphate [cytosol]
   Genes: DH59_RS10420 and DH59_RS10415 and DH59_RS10425 and unknown gene

122. manganese transport in via proton symport
   H+ [extracellular space] + Mn2+ [extracellular space] => H+ [cytosol] + Mn2+ [cytosol]
   Genes: DH59_RS12210

123. Menaquinone 7 secretion
   Menaquinone 7 [cytosol] => Menaquinone 7 [extracellular space]

124. Nicotinic acid transport by proton symport reversible
   H+ [cytosol] + Nicotinate [cytosol] <=> H+ [extracellular space] + Nicotinate [extracellular space]

125. sodium transport out via proton antiport
   H+ [extracellular space] + Sodium [cytosol] => H+ [cytosol] + Sodium [extracellular space]
   Genes: (DH59_RS06120 or DH59_RS10410 or DH59_RS11760) or (DH59_RS05455 and (DH59_RS06120 or DH59_RS10410 or DH59_RS11760))

126. Nicotinamide transport by proton symport reversible
   H+ [cytosol] + Nicotinamide [cytosol] <=> H+ [extracellular space] + Nicotinamide [extracellular space]

127. Transport of Ammonium ion, EC 3.2.1.18
   Ammonium [extracellular space] <=> Ammonium [cytosol]

128. nickel transport via ABC system, EC 3.6.3.24
   ATP [cytosol] + H2O [cytosol] + nickel [extracellular space] => ADP [cytosol] + H+ [cytosol] + nickel [cytosol] + phosphate [cytosol]
   Genes: DH59_RS07385

129. nitrate transport in via proton symport
   H+ [extracellular space] + Nitrate [extracellular space] => H+ [cytosol] + Nitrate [cytosol]
   Genes: DH59_RS05870

130. nitrate transport in via nitrite antiport
   Nitrite [cytosol] + Nitrate [extracellular space] => Nitrite [extracellular space] + Nitrate [cytosol]
   Genes: 931451.3.253_15.peg

131. O2 transport in via diffusion
   O2 [extracellular space] => O2 [cytosol]

132. Lead (Pb+2) ABC transporter
   ATP [cytosol] + H2O [cytosol] + Lead [cytosol] => ADP [cytosol] + H+ [cytosol] + Lead [extracellular space] + phosphate [cytosol]
   Genes: DH59_RS06740

133. pimelate transport via diffusion, reversible
   Pimelate [extracellular space] <=> Pimelate [cytosol]

134. phosphate transport via ABC system, EC 3.6.3.27
   ATP [cytosol] + H2O [cytosol] + phosphate [extracellular space] => ADP [cytosol] + H+ [cytosol] + 2 phosphate [cytosol]
   Genes: DH59_RS13785 and DH59_RS13780 and DH59_RS13790 and DH59_RS13795

135. PIt6b irreversible
   H+ [extracellular space] + phosphate [extracellular space] => H+ [cytosol] + phosphate [cytosol]
   Genes: DH59_RS10575

136. PIt7ir
   3 Sodium [extracellular space] + phosphate [extracellular space] => 3 Sodium [cytosol] + phosphate [cytosol]
   Genes: DH59_RS07770

137. Pantothenate sodium symporter
   Sodium [extracellular space] + (R)-Pantothenate [extracellular space] => Sodium [cytosol] + (R)-Pantothenate [cytosol]
   Genes: 931451.3.2464_1.peg

138. Diphosphate export via proton symport
   H+ [cytosol] + Diphosphate [cytosol] => H+ [extracellular space] + Diphosphate [extracellular space]
   Genes: DH59_RS10575

139. Transport of Proline via Pat4
   L-proline [extracellular space] <=> L-proline [cytosol]
   Genes: DH59_RS10150

140. L proline transport in via proton symport
   H+ [extracellular space] + L-proline [extracellular space] => H+ [cytosol] + L-proline [cytosol]
   Genes: DH59_RS10150

141. Na+/Proline-L Symporter
   Sodium [extracellular space] + L-proline [extracellular space] => Sodium [cytosol] + L-proline [cytosol]
   Genes: DH59_RS16585

142. Putrescine-ABC transport, EC 3.6.3.31
   ATP [cytosol] + H2O [cytosol] + Putrescine [extracellular space] => ADP [cytosol] + H+ [cytosol] + phosphate [cytosol] + Putrescine [cytosol]
   Genes: unknown gene and DH59_RS12190 and unknown gene and DH59_RS12180 and unknown gene and DH59_RS12185 and DH59_RS12195

143. riboflavin transport in via proton symport reversible
   H+ [extracellular space] + Riboflavin [extracellular space] <=> H+ [cytosol] + Riboflavin [cytosol]
   Genes: DH59_RS14230

144. Riboflavin Transport (ATP Dependent)
   ATP [cytosol] + H2O [cytosol] + Riboflavin [extracellular space] => ADP [cytosol] + H+ [cytosol] + phosphate [cytosol] + Riboflavin [cytosol]
   Genes: 931451.3.2007.peg

145. salicin transport via PEP:Pyr PTS
   Phosphoenolpyruvate [cytosol] + Salicin [extracellular space] => Pyruvate [cytosol] + Salicin 6-phosphate [cytosol]
   Genes: unknown genes and DH59_RS12105

146. D sorbitol transport via PEPPyr PTS
   Phosphoenolpyruvate [cytosol] + D-glucitol [extracellular space] => Pyruvate [cytosol] + D-Sorbitol 6-phosphate [cytosol]
   Genes: unknown gene and DH59_RS12105 and unknown genes

147. L-serine reversible transport via proton symport
   H+ [extracellular space] + L-serine [extracellular space] <=> H+ [cytosol] + L-serine [cytosol]
   Genes: DH59_RS15445 or DH59_RS06115

148. Siroheme transport via ABC system
   ATP [cytosol] + H2O [cytosol] + Siroheme [extracellular space] => ADP [cytosol] + H+ [cytosol] + phosphate [cytosol] + Siroheme [cytosol]

149. sulfate transport in via proton symport
   H+ [extracellular space] + sulfate [extracellular space] <=> H+ [cytosol] + sulfate [cytosol]

150. spermidine transport via ABC system, EC 3.6.3.31
   ATP [cytosol] + H2O [cytosol] + Spermidine [extracellular space] => ADP [cytosol] + H+ [cytosol] + phosphate [cytosol] + Spermidine [cytosol]
   Genes: DH59_RS12185 and unknown gene and DH59_RS12195 and DH59_RS12180 and DH59_RS12190 and unknown genes

151. succinate transport via proton symport
   H+ [extracellular space] + Succinate [extracellular space] <=> H+ [cytosol] + Succinate [cytosol]

152. sucrose transport via PEP:Pyr PTS, EC 2.7.1.69
   Phosphoenolpyruvate [cytosol] + Sucrose [extracellular space] => Pyruvate [cytosol] + Sucrose 6-phosphate [cytosol]
   Genes: DH59_RS05830 and DH59_RS05830 and DH59_RS12105 and unknown gene

153. Thymidine Transport in via Proton Symport Reversible
   H+ [extracellular space] + Thymidine [extracellular space] <=> H+ [cytosol] + Thymidine [cytosol]
   Genes: DH59_RS09895

154. Thymidine Transport in via Sodium Symport
   Sodium [extracellular space] + Thymidine [extracellular space] => Sodium [cytosol] + Thymidine [cytosol]
   Genes: DH59_RS08930

155. thiamine transport via ABC system
   ATP [cytosol] + H2O [cytosol] + Thiamin [extracellular space] => ADP [cytosol] + H+ [cytosol] + phosphate [cytosol] + Thiamin [cytosol]

156. Thiamine Transprot (Passive - Red Blood Cell)
   Thiamin [extracellular space] <=> Thiamin [cytosol]

157. Trimethylamine N-oxide transport via proton symport, reversible
   H+ [extracellular space] + Trimethylamine N-oxide [extracellular space] <=> H+ [cytosol] + Trimethylamine N-oxide [cytosol]

158. Trimethylamine transport via proton symport, reversible
   H+ [extracellular space] + trimethylamine [extracellular space] <=> H+ [cytosol] + trimethylamine [cytosol]

159. trehalose transport via PEP:Pyr PTS, EC 2.7.1.69
   Phosphoenolpyruvate [cytosol] + Trehalose [extracellular space] => Pyruvate [cytosol] + alpha,alpha-Trehalose 6-phosphate [cytosol]
   Genes: DH59_RS09575 and unknown gene and DH59_RS12105 and DH59_RS09575

160. uracil transport in via proton symport
   H+ [extracellular space] + uracil [extracellular space] => H+ [cytosol] + uracil [cytosol]
   Genes: DH59_RS12650

161. Urea Transport via Facilitate Diffusion
   Urea [extracellular space] <=> Urea [cytosol]
   Genes: DH59_RS05390

162. Uridine Transport in via Proton Symport Reversible
   H+ [extracellular space] + Uridine [extracellular space] <=> H+ [cytosol] + Uridine [cytosol]
   Genes: DH59_RS09895

163. Uridine Transport in via Sodium Symport
   Sodium [extracellular space] + Uridine [extracellular space] => Sodium [cytosol] + Uridine [cytosol]
   Genes: DH59_RS08930

164. L-valine reversible transport via proton symport
   H+ [extracellular space] + L-valine [extracellular space] <=> H+ [cytosol] + L-valine [cytosol]
   Genes: DH59_RS08345 or DH59_RS08895 or DH59_RS13880

165. L-Valine Transport in via Sodium Symport
   Sodium [extracellular space] + L-valine [extracellular space] => Sodium [cytosol] + L-valine [cytosol]
   Genes: 931451.3.1932_27.peg or 931451.3.741_27.peg or 931451.3.785_27.peg or 931451.3.898_27.peg

166. xanthine transport in via proton symport
   H+ [extracellular space] + Xanthine [extracellular space] => H+ [cytosol] + Xanthine [cytosol]
   Genes: 931451.3.980.peg

167. zinc transport via ABC system, EC 3.6.3.5
   ATP [cytosol] + H2O [cytosol] + Zinc [extracellular space] => ADP [cytosol] + H+ [cytosol] + phosphate [cytosol] + Zinc [cytosol]
   Genes: unknown gene and DH59_RS14815 and DH59_RS14820

168. Major Facilitator (Mfs) Tcdb:2.A.18.6.3
   L-glutamate [extracellular space] + Sodium [extracellular space] => L-glutamate [cytosol] + Sodium [cytosol]
   Genes: DH59_RS05655

169. Free Diffusion
   formaldehyde [extracellular space] <=> formaldehyde [cytosol]

170. Y+Lat2 Utilized Transport
   L-arginine [extracellular space] + Ornithine [cytosol] <=> L-arginine [cytosol] + Ornithine [extracellular space]
   Genes: 931451.3.1643.peg or 931451.3.517.peg

171. Major Facilitator(MFS) TCDB:2.A.1.14.6
   Chloride [extracellular space] <=> Chloride [cytosol]

172. Adenosylcobalamin transport via ABC system
   Adenosylcobalamin [extracellular space] + ATP [cytosol] + H2O [cytosol] => Adenosylcobalamin [cytosol] + ADP [cytosol] + H+ [cytosol] + phosphate [cytosol]
   Genes: 931451.3.1183_55.peg

173. Release of B12 by SIMPle Diffusion
   Adenosylcobalamin [cytosol] => Adenosylcobalamin [extracellular space]

174. Cob(1)alamin transport via ABC system, EC 3.6.3.33
   ATP [cytosol] + Cob(I)alamin [extracellular space] + H2O [cytosol] => ADP [cytosol] + Cob(I)alamin [cytosol] + H+ [cytosol] + phosphate [cytosol]

175. Cobalamin secretion
   Cob(I)alamin [cytosol] => Cob(I)alamin [extracellular space]

176. Copper transport via ABC system, EC 3.6.3.4
   ATP [cytosol] + Cu2+ [extracellular space] + H2O [cytosol] => ADP [cytosol] + Cu2+ [cytosol] + H+ [cytosol] + phosphate [cytosol]
   Genes: DH59_RS06740

177. Copper export via ATPase, EC 3.6.3, 3.6.3.4
   ATP [cytosol] + Cu2+ [cytosol] + H2O [cytosol] => ADP [cytosol] + Cu2+ [extracellular space] + H+ [cytosol] + phosphate [cytosol]
   Genes: DH59_RS06740

178. H+/K+ Gastric/Non-Gastric P-ATPase And ABC ATPase, EC 3.6.3.10, 3.6.3.12
   ATP [cytosol] + H2O [cytosol] + potassium [extracellular space] => ADP [cytosol] + H+ [extracellular space] + potassium [cytosol] + phosphate [cytosol]
   Genes: DH59_RS17335 or DH59_RS17340 or DH59_RS17330

179. potassium transport via uniport reversible (facilitated diffusion)
   potassium [extracellular space] <=> potassium [cytosol]

180. potassium proton antiporter irreversible
   H+ [extracellular space] + potassium [cytosol] => H+ [cytosol] + potassium [extracellular space]
   Genes: DH59_RS12125

181. ammonium transport out via K+ antiport
   potassium [cytosol] + Ammonium [extracellular space] => potassium [extracellular space] + Ammonium [cytosol]
   Genes: DH59_RS17145

182. magnesium transport via ABC system, EC 3.6.3.2
   ATP [cytosol] + H2O [cytosol] + magnesium [extracellular space] => ADP [cytosol] + H+ [cytosol] + magnesium [cytosol] + phosphate [cytosol]

183. magnesium transport in/out via permease (no H+)
   magnesium [cytosol] <=> magnesium [extracellular space]
   Genes: DH59_RS05665 or DH59_RS05825

184. D-ribose transport out via ABC system
   ATP [cytosol] + H2O [cytosol] + D-ribose [cytosol] => ADP [cytosol] + H+ [cytosol] + phosphate [cytosol] + D-ribose [extracellular space]
   Genes: unknown gene and DH59_RS08735 and unknown genes

185. D-ribose transport via ABC system, EC 3.6.3.17
   ATP [cytosol] + H2O [cytosol] + D-ribose [extracellular space] => ADP [cytosol] + H+ [cytosol] + phosphate [cytosol] + D-ribose [cytosol]
   Genes: (unknown gene and DH59_RS08735 and unknown genes or DH59_RS08740